Pentose phosphate pathway - Clostridium botulinum B Eklund 17B (NRP)
KEGG pathway cbk00030
Organism: Clostridium botulinum B Eklund 17B (NRP) (Prokaryotes > Bacteria > Clostridia > Clostridium)
Projected from a reference pathway through KEGG orthologs, so not all of it need apply to this organism.
Class: Metabolism > Carbohydrate metabolism

Pentose phosphate pathway, non-oxidative phase, fructose-6P => ribose-5P (module M00007, complete in this genome)
Step 1: D-Fructose 6-phosphate + D-Glyceraldehyde 3-phosphate <=> D-Erythrose 4-phosphate + D-Xylulose 5-phosphate (R01067, EC 2.2.1.1). Catalysed by transketolase: CLL_A3355, CLL_A3356, CLL_A3528, CLL_A1583, CLL_A3529.
Step 2: D-Erythrose 4-phosphate + D-Fructose 6-phosphate <=> Sedoheptulose 7-phosphate + D-Glyceraldehyde 3-phosphate. Sedoheptulose 7-phosphate + D-Glyceraldehyde 3-phosphate <=> D-Erythrose 4-phosphate + D-Fructose 6-phosphate (R08575, EC 2.2.1.2). Catalysed by transaldolase: CLL_A1586.
Step 3: Sedoheptulose 7-phosphate + D-Glyceraldehyde 3-phosphate <=> D-Ribose 5-phosphate + D-Xylulose 5-phosphate (R01641, EC 2.2.1.1). Catalysed by transketolase: CLL_A3355, CLL_A3356, CLL_A3528, CLL_A1583, CLL_A3529.
Step 4: D-Xylulose 5-phosphate <=> D-Ribulose 5-phosphate. D-Ribulose 5-phosphate <=> D-Xylulose 5-phosphate (R01529, EC 5.1.3.1). Catalysed by ribulose-phosphate 3-epimerase: rpe (CLL_A1223).
Step 5: D-Ribulose 5-phosphate <=> D-Ribose 5-phosphate. D-Ribose 5-phosphate <=> D-Ribulose 5-phosphate (R01056, EC 5.3.1.6). Catalysed by ribose 5-phosphate isomerase B: rpiB (CLL_A0486).

Pentose phosphate pathway (Pentose phosphate cycle) (module M00004, partly present)
Step 1: beta-D-Glucose 6-phosphate => D-Glucono-1,5-lactone 6-phosphate. Reaction R02736 or R10907. No gene is listed for this step.
Step 2: D-Glucono-1,5-lactone 6-phosphate => 6-Phospho-D-gluconate. D-Glucono-1,5-lactone 6-phosphate + H2O <=> 6-Phospho-D-gluconate (R02035, EC 3.1.1.31). Catalysed by 6-phosphogluconolactonase: CLL_A2914.
Step 3: 6-Phospho-D-gluconate => D-Ribulose 5-phosphate. 6-Phospho-D-gluconate + NADP+ <=> D-Ribulose 5-phosphate + CO2 + NADPH + H+ (R01528, EC 1.1.1.44). Catalysed by 6-phosphogluconate dehydrogenase: gnd (CLL_A1312). Alternatively: 6-Phospho-D-gluconate + NAD+ <=> D-Ribulose 5-phosphate + CO2 + NADH + H+ (R10221, EC 1.1.1.343). Catalysed by 6-phosphogluconate dehydrogenase: gnd.
Step 4: D-Ribulose 5-phosphate <=> D-Xylulose 5-phosphate. Reaction R01529 (rpe), as in step 4 of module M00007.
Step 5: From the product of step 3: D-Ribulose 5-phosphate <=> D-Ribose 5-phosphate. Reaction R01056 (rpiB), as in step 5 of module M00007.
Step 6: D-Ribose 5-phosphate + D-Xylulose 5-phosphate <=> Sedoheptulose 7-phosphate + D-Glyceraldehyde 3-phosphate. Reaction R01641 (CLL_A3355, CLL_A3356, CLL_A3528, CLL_A1583, CLL_A3529), as in step 3 of module M00007.
Step 7: Sedoheptulose 7-phosphate + D-Glyceraldehyde 3-phosphate <=> D-Erythrose 4-phosphate + D-Fructose 6-phosphate. Reaction R08575 (CLL_A1586), as in step 2 of module M00007.
Step 8: D-Erythrose 4-phosphate + D-Xylulose 5-phosphate <=> D-Fructose 6-phosphate + D-Glyceraldehyde 3-phosphate. Reaction R01067 (CLL_A3355, CLL_A3356, CLL_A3528, CLL_A1583, CLL_A3529), as in step 1 of module M00007.
Step 9: D-Fructose 6-phosphate <=> alpha-D-Glucose 6-phosphate. alpha-D-Glucose 6-phosphate <=> D-Fructose 6-phosphate (R13199, EC 5.3.1.9). Catalysed by glucose-6-phosphate isomerase: pgi (CLL_A0403).
Step 10: alpha-D-Glucose 6-phosphate <=> beta-D-Glucose 6-phosphate (R02739, EC 5.3.1.9). Catalysed by glucose-6-phosphate isomerase: pgi.

Formaldehyde assimilation, ribulose monophosphate pathway (module M00345, partly present)
Step 1: D-Ribulose 5-phosphate + Formaldehyde <=> D-arabino-Hex-3-ulose 6-phosphate. Reaction R05338. No gene is listed for this step.
Step 2: D-arabino-Hex-3-ulose 6-phosphate <=> D-Fructose 6-phosphate. Reaction R05339. No gene is listed for this step.
Step 3: D-Fructose 6-phosphate => D-Fructose 1,6-bisphosphate. ATP + D-Fructose 6-phosphate <=> ADP + D-Fructose 1,6-bisphosphate (R00756, EC 2.7.1.11). Catalysed by 6-phosphofructokinase 1: pfkA (CLL_A3337); ATP-dependent phosphofructokinase / diphosphate-dependent phosphofructokinase: CLL_A0769.
Step 4: D-Fructose 1,6-bisphosphate <=> D-Glyceraldehyde 3-phosphate. D-Fructose 1,6-bisphosphate <=> Glycerone phosphate + D-Glyceraldehyde 3-phosphate (R01068, EC 4.1.2.13). Catalysed by fructose-bisphosphate aldolase, class II: fba (CLL_A3113), CLL_A1301.

Further reactions
* D-Ribose 5-phosphate <=> 5-Phospho-alpha-D-ribose 1-diphosphate. ATP + D-Ribose 5-phosphate <=> AMP + 5-Phospho-alpha-D-ribose 1-diphosphate (R01049, EC 2.7.6.1). Catalysed by ribose-phosphate pyrophosphokinase: CLL_A2222, prsA (CLL_A0149), CLL_A1659.
* D-Glyceraldehyde 3-phosphate => 3-Phospho-D-glycerate. D-Glyceraldehyde 3-phosphate + NADP+ + H2O <=> 3-Phospho-D-glycerate + NADPH + H+ (R01058, EC 1.2.1.9). Catalysed by glyceraldehyde-3-phosphate dehydrogenase (NADP+): gapN (CLL_A2040).
* D-Fructose 6-phosphate <=> D-Fructose 1,6-bisphosphate. Diphosphate + D-Fructose 6-phosphate <=> Orthophosphate + D-Fructose 1,6-bisphosphate (R00764, EC 2.7.1.90). Catalysed by ATP-dependent phosphofructokinase / diphosphate-dependent phosphofructokinase: CLL_A0769.
* D-Fructose 1,6-bisphosphate => D-Fructose 6-phosphate. D-Fructose 1,6-bisphosphate + H2O <=> D-Fructose 6-phosphate + Orthophosphate (R00762, EC 3.1.3.11). Catalysed by fructose-1,6-bisphosphatase III: fbp (CLL_A2533).
* alpha-D-Glucose 6-phosphate <=> beta-D-Fructose 6-phosphate (R02740, EC 5.3.1.9). Catalysed by glucose-6-phosphate isomerase: pgi.
* D-Gluconic acid => 6-Phospho-D-gluconate. ATP + D-Gluconic acid <=> ADP + 6-Phospho-D-gluconate (R01737, EC 2.7.1.12). Catalysed by gluconokinase: gntK (CLL_A1310).
* D-Ribose <=> D-Ribose 5-phosphate. ATP + D-Ribose <=> ADP + D-Ribose 5-phosphate (R01051, EC 2.7.1.15). Catalysed by ribokinase: rbsK (CLL_A1527).
* alpha-D-Ribose 1-phosphate <=> D-Ribose 5-phosphate (R01057, EC 5.4.2.2, 5.4.2.7). Catalysed by phosphoglucomutase: CLL_A2461; phosphopentomutase: deoB (CLL_A1582).
* 2-Deoxy-D-ribose 1-phosphate <=> 2-Deoxy-D-ribose 5-phosphate (R02749, EC 5.4.2.7). Catalysed by phosphopentomutase: deoB.
* 2-Deoxy-D-ribose 5-phosphate <=> D-Glyceraldehyde 3-phosphate. 2-Deoxy-D-ribose 5-phosphate <=> D-Glyceraldehyde 3-phosphate + Acetaldehyde (R01066, EC 4.1.2.4). Catalysed by deoxyribose-phosphate aldolase: deoC (CLL_A0734).
* Deoxyribose <=> 2-Deoxy-D-ribose 5-phosphate. 2-Deoxy-D-ribose 5-phosphate + ADP <=> Deoxyribose + ATP (R02750, EC 2.7.1.15). Catalysed by ribokinase: rbsK.
* 2-Amino-2-deoxy-D-gluconate => D-Glucosaminate-6-phosphate. 2-Amino-2-deoxy-D-gluconate + Protein N(pi)-phospho-L-histidine <=> D-Glucosaminate-6-phosphate + Protein histidine (R10407, EC 2.7.1.203). Catalysed by D-glucosaminate PTS system EIIC component: CLL_A3358.

Modules complete in this genome
* PRPP biosynthesis, ribose-5P => PRPP (M00005)
* Pentose phosphate pathway, non-oxidative phase, fructose-6P => ribose-5P (M00007)
